Pathway: Two-component system - Cupriavidus sp. EM10
KEGG pathway cupe02020
Organism: Cupriavidus sp. EM10 (Prokaryotes > Bacteria > Betaproteobacteria > Cupriavidus)
Projected from a reference pathway through KEGG orthologs, so not all of it need apply to this organism.
Only part of this genome's gene assignments is listed here.
Class: Environmental Information Processing > Signal transduction

Two-component signal transduction systems enable bacteria to sense, respond, and adapt to changes in their environment or in their intracellular state. Each two-component system consists of a sensor protein-histidine kinase (HK) and a response regulator (RR). In the prototypical two-component pathway, the sensor HK phosphorylates its own conserved His residue in response to a signal(s) in the environment. Subsequently, the phosphoryl group of HK is transferred onto a specific Asp residue on the RR. The activated RR can then effect changes in cellular physiology, often by regulating gene expression. Two-component pathways thus often enable cells to sense and respond to stimuli by inducing changes in transcription.

Interactions and regulation (reference wiring, genes placed by orthology)
  Orthophosphate is linked to phoR (relation type not given).
  phoR activates phoB by phosphorylation.
  kdpE induces expression of kdpA.
  KLP38_09005 [glnD] activates glnK.
  KLP38_01245 [dctD] induces expression of KLP38_01235 [dctA].

Genes
  narH (KLP38_10100): nitrate reductase / nitrite oxidoreductase, beta subunit [K00371; EC 1.7.5.1, 1.7.99.-]
  narI (KLP38_10110): nitrate reductase gamma subunit [K00374; EC 1.7.5.1, 1.7.99.-]
  ccoN (KLP38_09940): cytochrome c oxidase cbb3-type subunit I [K00404; EC 7.1.1.9]
  petA (KLP38_15285): ubiquinol-cytochrome c reductase iron-sulfur subunit [K00411; EC 7.1.1.8]
  KLP38_00620: acetyl-CoA C-acetyltransferase [K00626; EC 2.3.1.9]
  KLP38_19885: thiolase domain-containing protein [K00626; EC 2.3.1.9]
  KLP38_09005: [protein-PII] uridylyltransferase [K00990; EC 2.7.7.59]
  kdpA (KLP38_00250): potassium-transporting ATPase potassium-binding subunit [K01546]
  pstS (KLP38_10590): phosphate transport system substrate-binding protein [K02040]
  cpaB (KLP38_03140): pilus assembly protein CpaB [K02279]
  dnaA (KLP38_00005): chromosomal replication initiator protein [K02313]
  flgM (KLP38_23960): negative regulator of flagellin synthesis FlgM [K02398]
  flhC (KLP38_23745): flagellar transcriptional activator FlhC [K02402]
  flhD (KLP38_23740): flagellar transcriptional activator FlhD [K02403]
  motA (KLP38_23750): chemotaxis protein MotA [K02556]
  KLP38_03155: Flp family type IVb pilin [K02651]
  KLP38_23335: cache domain-containing protein [K03406]
  KLP38_24555: MCP four helix bundle domain-containing protein [K03406]
  cheA (KLP38_23760): two-component system, chemotaxis family, sensor kinase CheA [K03407; EC 2.7.13.3]
  glnK (KLP38_03290): nitrogen regulatory protein P-II 1 [K04751]
  uraH (KLP38_04220): 5-hydroxyisourate hydrolase [K07127; EC 3.5.2.17]
  msrP (KLP38_15515): methionine sulfoxide reductase catalytic subunit [K07147; EC 1.8.-.-]
  phoR (KLP38_10560): two-component system, OmpR family, phosphate regulon sensor histidine kinase PhoR [K07636; EC 2.7.13.3]
  phoB (KLP38_10565): two-component system, OmpR family, phosphate regulon response regulator PhoB [K07657]
  kdpE (KLP38_00270): two-component system, OmpR family, KDP operon response regulator KdpE [K07667]
  ntrC (KLP38_10015): two-component system, NtrC family, nitrogen regulation response regulator GlnG [K07712]
  KLP38_02610: MdtB/MuxB family multidrug efflux RND transporter permease subunit [K07788]
  oxlT (KLP38_17985): MFS transporter, OFA family, oxalate/formate antiporter [K08177]
  oxlT (KLP38_18130): MFS transporter, OFA family, oxalate/formate antiporter [K08177]
  KLP38_14975: c-type cytochrome [K08738]
  KLP38_27415: amino acid ABC transporter substrate-binding protein [K10001]
  KLP38_02060: amino acid ABC transporter permease [K10003]
  KLP38_18725: amino acid ABC transporter permease [K10003]
  KLP38_27410: amino acid ABC transporter permease [K10003]
  KLP38_01245: sigma-54 dependent transcriptional regulator [K10126]
  KLP38_01235: dicarboxylate/amino acid:cation symporter [K11103]
  KLP38_04135: TRAP transporter substrate-binding protein [K11688]
  KLP38_20445: methyl-accepting chemotaxis protein [K13487]
  KLP38_20465: hybrid sensor histidine kinase/response regulator [K13490]
  KLP38_00780: sensor histidine kinase [K15011; EC 2.7.13.3]
  msrQ (KLP38_15510): methionine sulfoxide reductase heme-binding subunit [K17247]
